Tropheryma_whipplei_TW08/27_SEED_model (emmamglass/reconstructor): Cysteine and methionine metabolism
Organism: Tropheryma whipplei TW08/27
3 reactions and 2 genes.
The model file names no subsystems; reactions are grouped by the subsystem or pathway that their identifiers have in BiGG, VMH, KEGG or MetaCyc, so a group may be only a fragment of its pathway.

- S-Adenosyl-homocysteine + H2O -> Homocysteine + Adenosine in the cytosol_0. S-Adenosyl-L-homocysteine hydrolase (EC 3.3.1.1), encoded by unknown gene.
- Homocysteine + 5-Methyltetrahydropteroyltri-L-glutamate <-> L-Methionine + Tetrahydropteroyltri-L-glutamate in the cytosol_0. 5 Methyltetrahydropteroyltri L glutamate L homocysteine S methyltransferase (EC 2.1.1.14), encoded by fig|218496.4.peg.751.
- H2O + ATP + L-Methionine -> Phosphate + PPi + S-Adenosyl-L-methionine + H+ in the cytosol_0. ATP L methionine S adenosyltransferase (EC 2.5.1.6), encoded by fig|218496.4.peg.476.